One subsystem of Gvaginalis_draftGEM_v4 (V-Varga/Vaginomics__GEMs_MCMM), a genome-scale metabolic model of an organism or community that the file does not name: 7 reactions and 9 genes.

1. L Homoserine NAD oxidoreductase, EC 1.1.1.3
   NAD + L_Homoserine ⇌ NADH + H + L Aspartate 4 semialdehyde  (system)
   Genes: Gvaginalis_WP_013399435.1 or HMPREF9231_1241
   Note: Included by getKEGGModelForOrganism (without HMMs)

2. L homoserine NADP oxidoreductase, EC 1.1.1.3
   NADP + L_Homoserine ⇌ NADPH + H + L Aspartate 4 semialdehyde  (system)
   Genes: Gvaginalis_WP_013399435.1 or HMPREF9231_1241
   Note: Included by getKEGGModelForOrganism (without HMMs)

3. L Aspartate 4 semialdehyde NADP oxidoreductase phosphorylating, EC 1.2.1.11
   NADP + Orthophosphate + L Aspartate 4 semialdehyde ⇌ NADPH + H + 4 Phospho L aspartate  (system)
   Genes: Gvaginalis_WP_009994594.1 or HMPREF9231_1322
   Note: Included by getKEGGModelForOrganism (without HMMs)

4. ATP L aspartate 4 phosphotransferase, EC 2.7.2.4
   ATP + L_Aspartate ⇌ ADP + 4 Phospho L aspartate  (system)
   Genes: Gvaginalis_WP_004114173.1
   Note: Included by getKEGGModelForOrganism (using HMMs)

5. L aspartate 4 semialdehyde hydro lyase adding pyruvate and cyclizing 2S 4S 4 hydroxy 2 3 4 5 tetrahydrodipicolinate forming, EC 4.3.3.7
   Pyruvate + L Aspartate 4 semialdehyde ⇌ H2O + 2S 4S 4 Hydroxy 2 3 4 5 tetrahydrodipicolinate  (system)
   Genes: Gvaginalis_WP_009993834.1 or HMPREF9231_0059
   Note: Included by getKEGGModelForOrganism (without HMMs)

6. UDP N acetylmuramoyl L alanyl D glutamyl meso 2 6 diaminoheptanedioate D alanyl D alanine ligase ADP forming, EC 6.3.2.10
   ATP + D Alanyl D alanine + UDP N acetylmuramoyl L alanyl gamma D glutamyl meso 2 6 diaminopimelate ⇌ ADP + Orthophosphate + UDP N acetylmuramoyl L alanyl D glutamyl 6 carboxy L lysyl D alanyl D alanine  (system)
   Genes: Gvaginalis_WP_009994548.1 or HMPREF9231_1087
   Note: Included by getKEGGModelForOrganism (without HMMs)

7. L-pyrrolysine synthase
   2R 3R 3 Methylglutamyl 5 semialdehyde N6 lysine ⇌ H2O + L_Pyrrolysine  (system)
   Note: Included by getKEGGModelForOrganism (without HMMs). Spontaneous reaction

Genes: Gvaginalis_WP_013399435.1, HMPREF9231_1241, Gvaginalis_WP_009994594.1, HMPREF9231_1322, Gvaginalis_WP_009994548.1, HMPREF9231_1087, Gvaginalis_WP_009993834.1, HMPREF9231_0059, Gvaginalis_WP_004114173.1

Subsystem: Lysine biosynthesis